Citric acid cycle in Bifidobacterium mongoliense DSM 21395
Subsystem of AGORA2 Bifidobacterium mongoliense DSM 21395, a genome-scale metabolic model of Bifidobacterium mongoliense DSM 21395, version 2.01. It holds 17 reactions and 8 genes.

- Citrate <-> cis-Aconitate + H2O in the cytosol. aconitase (half-reaction A, Citrate hydro-lyase) (EC 4.2.1.3), encoded by g.239961.CDS.1725 and g.239961.CDS.1725.
- cis-Aconitate + H2O <-> Isocitrate in the cytosol. aconitase (half-reaction B, Isocitrate hydro-lyase) (EC 4.2.1.3), encoded by g.239961.CDS.1725 and g.239961.CDS.1725.
- Isocitrate + NADP+ -> 2-Oxoglutarate + CO2 + NADPH in the cytosol. Isocitrate Dehydrogenase (NADP) (EC 1.1.1.42), encoded by 547043.8.1177_7.peg.
- 2-Oxoglutarate + H+ + Thiamine diphosphate -> 3-Carboxy-1-hydroxypropyl-ThPP + CO2 in the cytosol. 2-oxoglutarate dehydrogenase (EC 1.2.4.2), encoded by 547043.8.1354_13.peg.
- 3-Carboxy-1-hydroxypropyl-ThPP + lipoamide <-> S-Succinyldihydrolipoamide + Thiamine diphosphate in the cytosol. 3-Carboxy-1-hydroxypropyl-ThPP:lipoamide (EC 1.2.4.2), encoded by 547043.8.1354_13.peg.
- Citrate + CoA + H+ <-> Acetyl-CoA + H2O + Oxaloacetate in the cytosol. Oxaloacetate synthase, reversible (EC 2.3.3.1, 2.3.3.3, 4.1.3.7), encoded by 547043.8.131.peg.
- L-malate + NAD+ <-> H+ + NADH + Oxaloacetate in the cytosol. Malate Dehydrogenase (EC 1.1.1.299, 1.1.1.37), no gene assigned.
- ATP + Oxaloacetate <-> ADP + CO2 + Phosphoenolpyruvate in the cytosol. phosphoenolpyruvate carboxykinase (EC 4.1.1.49), no gene assigned.
- FADH2 + Ubiquinone-8 <-> FAD + Ubiquinol-8 in the cytosol. succinate dehyrdogenase (EC 1.3.99.1), encoded by g.239961.CDS.260 and g.239961.CDS.420.
- Fumarate + Menaquinol 8 -> Menaquinone 8 + Succinate in the cytosol. fumarate reductase (EC 1.3.99.1), no gene assigned.
- FAD + Succinate <-> FADH2 + Fumarate in the cytosol. succinate dehydrogenase (EC 1.3.5.2), encoded by unknown gene and g.239961.CDS.260 and g.239961.CDS.420.
- 2-Demethylmenaquinol 8 + Fumarate -> 2-Demethylmenaquinone 8 + Succinate in the cytosol. fumarate reductase (EC 1.3.99.1), no gene assigned.
- Ubiquinone-8 + Succinate -> Fumarate + Ubiquinol-8 in the cytosol. succinate dehydrogenase (irreversible) (EC 1.3.5.2), no gene assigned.
- Fumarate + Ubiquinol-8 -> Ubiquinone-8 + Succinate in the cytosol. fumarate reductase (EC 1.3.99.1), no gene assigned.
- ATP + CoA + Succinate <-> ADP + phosphate + Succinyl-CoA in the cytosol. succinyl-CoA synthetase (ADP-forming) (EC 6.2.1.5), encoded by 547043.8.1266_20.peg or 547043.8.1267_21.peg.
- dihydrolipoamide + Succinyl-CoA -> S-Succinyldihydrolipoamide + CoA in the cytosol. succinyl-CoA:enzyme N6-(dihydrolipoyl)lysine S-succinyltransferase, irreversible, encoded by 547043.8.1354_13.peg.
- Fumarate + H2O <-> L-malate in the cytosol. Fumarase (EC 4.2.1.2), no gene assigned.